Pyrimidine metabolism in Prevotella buccalis ATCC 35310
Subsystem of EMBL GEMs Prevotella buccalis ATCC 35310, a genome-scale metabolic model of Prevotella buccalis ATCC 35310. It holds 4 reactions and 3 genes.
The model file names no subsystems; reactions are grouped by the subsystem or pathway that their identifiers have in BiGG, VMH, KEGG or MetaCyc, so a group may be only a fragment of its pathway.

1. DCMP deaminase (DCMPDA), EC 3.5.4.12
   DCMP + H+ + H2O <-> DUMP + Ammonium  (cytosol)
   Genes: WP_004348126.1

2. DCTP deaminase (DCTPD2), EC 3.5.4.13
   CTP + H+ + H2O -> Ammonium + UTP  (cytosol)

3. ITP:cytidine 5'-phosphotransferase (ITCY), EC 2.7.1.48
   Cytidine + ITP -> CMP + H+ + IDP  (cytosol)
   Genes: udk

4. Uridine kinase (ITP:Uridine) (URIK3), EC 2.7.1.48
   ITP + Uridine -> H+ + IDP + UMP  (cytosol)
   Genes: WP_004348740.1 or udk

Genes: WP_004348126.1, udk, WP_004348740.1